# Cardiolipin Biosynthesis CL(i-12:0/i-16:0/a-21:0/i-21:0) (SMP0052442, PW053350)

Organism: Homo sapiens
Category: Disease

## Description
Cardiolipin (CL) is an important component of the inner mitochondrial membrane where it constitutes about 20% of the total lipid composition. It is essential for the optimal function of numerous enzymes that are involved in mitochondrial energy metabolism. (Wikipedia) Cardiolipin biosynthesis occurs mainly in the mitochondria, but there also exists an alternative synthesis route for CDP-diacylglycerol that takes place in the endoplasmic reticulum. This second route may supplement this pathway. All membrane-localized enzymes are coloured dark green in the image. First, dihydroxyacetone phosphate (or glycerone phosphate) from glycolysis is used by the cytosolic enzyme glycerol-3-phosphate dehydrogenase [NAD(+)] to synthesize sn-glycerol 3-phosphate. Second, the mitochondrial outer membrane enzyme glycerol-3-phosphate acyltransferase esterifies an acyl-group to the sn-1 position of sn-glycerol 3-phosphate to form 1-acyl-sn-glycerol 3-phosphate (lysophosphatidic acid or LPA). Third, the enzyme 1-acyl-sn-glycerol-3-phosphate acyltransferase converts LPA into phosphatidic acid (PA or 1,2-diacyl-sn-glycerol 3-phosphate) by esterifying an acyl-group to the sn-2 position of the glycerol backbone. PA is then transferred to the inner mitochondrial membrane to continue cardiolipin synthesis. Fourth, magnesium-dependent phosphatidate cytidylyltransferase catalyzes the conversion of PA into CDP-diacylglycerol. Fifth, CDP-diacylglycerol--glycerol-3-phosphate 3-phosphatidyltransferase synthesizes phosphatidylglycerophosphate (PGP). Sixth, phosphatidylglycerophosphatase and protein-tyrosine phosphatase dephosphorylates PGP to form phosphatidylglycerol (PG). Last, cardiolipin synthase catalyzes the synthesis of cardiolipin by transferring a phosphatidyl group from a second CDP-diacylglycerol to PG. It requires a divalent metal cation cofactor. Newly synthesized cardiolipins undergo remodeling, a process carried out by the enzyme tafazzin. A mutated tafazzin gene disrupts this post-synthetic remodeling and causes Barth syndrome (BTHS), an X-linked human disease (PMID: 16973164). BTHS patients seem to lack acyl specificity and consequently, many potential cardiolipin species can exist (PMID: 16226238).

## Reactions and transport
1. NADH + Dihydroxyacetone phosphate + Hydrogen Ion => NAD + Glycerol 3-phosphate; enzyme: Glycerol-3-phosphate dehydrogenase [NAD(+)], cytoplasmic (GPD1)
2. Isododecanoyl-CoA + Glycerol 3-phosphate => Coenzyme A + LPA(i-12:0/0:0); enzyme: Glycerol-3-phosphate acyltransferase 1, mitochondrial (GPAM)
3. LPA(i-12:0/0:0) + Isohexadecanoyl-CoA => Coenzyme A + PA(i-12:0/i-16:0); enzyme: 1-acyl-sn-glycerol-3-phosphate acyltransferase epsilon (AGPAT5)
4. Cytidine triphosphate + PA(i-12:0/i-16:0) => CDP-DG(i-12:0/i-16:0) + Pyrophosphate; enzyme: Phosphatidate cytidylyltransferase 2 (CDS2); EC 2.7.7.41
5. CDP-DG(i-12:0/i-16:0) + Glycerol 3-phosphate => Cytidine monophosphate + PGP(i-12:0/i-16:0); enzyme: CDP-diacylglycerol--glycerol-3-phosphate 3-phosphatidyltransferase, mitochondrial (PGS1); EC 2.7.8.5
6. Water + PGP(i-12:0/i-16:0) => PG(i-12:0/i-16:0) + Phosphate; enzyme: Phosphatidylglycerophosphatase and protein-tyrosine phosphatase 1 (PTPMT1)
7. CDP-DG(a-21:0/i-21:0) + PG(i-12:0/i-16:0) => Cytidine monophosphate + CL(i-12:0/i-16:0/a-21:0/i-21:0); enzyme: Cardiolipin synthase (CRLS1)

## Linked pathways
Glycolysis via Dihydroxyacetone phosphate

## Proteins
Phosphatidate cytidylyltransferase 2 (CDS2, O95674); Cardiolipin synthase (CRLS1, Q9UJA2); CDP-diacylglycerol--glycerol-3-phosphate 3-phosphatidyltransferase, mitochondrial (PGS1, Q32NB8); Glycerol-3-phosphate acyltransferase 1, mitochondrial (GPAM, Q9HCL2); Glycerol-3-phosphate dehydrogenase [NAD(+)], cytoplasmic (GPD1, P21695); Phosphatidylglycerophosphatase and protein-tyrosine phosphatase 1 (PTPMT1, Q8WUK0); 1-acyl-sn-glycerol-3-phosphate acyltransferase epsilon (AGPAT5, Q9NUQ2)

## Metabolites
CDP-DG(a-21:0/i-21:0); CDP-DG(i-12:0/i-16:0); CL(i-12:0/i-16:0/a-21:0/i-21:0); Coenzyme A; Cytidine monophosphate; Cytidine triphosphate; Dihydroxyacetone phosphate; Glycerol 3-phosphate; Hydrogen Ion; Isododecanoyl-CoA; Isohexadecanoyl-CoA; LPA(i-12:0/0:0); NAD; NADH; PA(i-12:0/i-16:0); PG(i-12:0/i-16:0); PGP(i-12:0/i-16:0); Phosphate; Pyrophosphate; Water

## References
PMID 16678169, PMID 21173190, PMID 22409430, PMID 18238778, PMID 16460752, PMID 24549054, PMID 7772607, PMID 14702039, PMID 17974005